Glucosinolate biosynthesis in Erwinia amylovora (strain ATCC 49946 / CCPPB 0273 / Ea273 / 27-3)
Subsystem of Path2Models BMID000000140646, a genome-scale metabolic model of Erwinia amylovora (strain ATCC 49946 / CCPPB 0273 / Ea273 / 27-3). It holds 3 reactions and 5 genes.
The model assigns no subsystems; reactions are grouped by the KEGG pathway of their KEGG reaction, so a group may be only a fragment of its pathway. Arrows are two-way because the pipeline did not curate directions.

- 3-methyl-2-oxobutanoate + L-glutamate <=> L-valine zwitterion + 2-oxoglutarate in the intracellular. L-Valine:2-oxoglutarate aminotransferase (EC 2.6.1.42, 2.6.1.6), encoded by EAM_0153 or EAM_2126 or EAM_2294 or EAM_3445 or MetaCyc_GJAV_164_MONOMER. KEGG R01214.
- 2-oxoglutarate + L-isoleucine zwitterion <=> (S)-3-methyl-2-oxovalerate + L-glutamate in the intracellular. L-Isoleucine:2-oxoglutarate aminotransferase (EC 2.6.1.42, 2.6.1.67), encoded by EAM_0153 or EAM_2126 or MetaCyc_GJAV_164_MONOMER. KEGG R02199.
- 4-methyl-2-oxopentanoate + L-glutamate <=> L-leucine zwitterion + 2-oxoglutarate in the intracellular. L-Leucine:2-oxoglutarate aminotransferase (EC 2.6.1.42, 2.6.1.6, 2.6.1.67), encoded by EAM_0153 or EAM_2126 or MetaCyc_GJAV_164_MONOMER. KEGG R01090.